A KEGG organism pathway
Organism: Leptospira interrogans serovar Linhai (Prokaryotes > Bacteria > Spirochaetota > Leptospira)
Projected from a reference pathway through KEGG orthologs, so not all of it need apply to this organism.

## Reaction sequence 1 (genes listed for only part of it)
1. UDP-N-acetyl-alpha-D-glucosamine => UDP-3-O-(3-hydroxytetradecanoyl)-N-acetylglucosamine. (3R)-3-Hydroxytetradecanoyl-[acyl-carrier protein] + UDP-N-acetyl-alpha-D-glucosamine <=> Acyl-carrier protein + UDP-3-O-(3-hydroxytetradecanoyl)-N-acetylglucosamine (R04567, EC 2.3.1.129). Catalysed by UDP-N-acetylglucosamine acyltransferase: lpxA (LIL_13255).
2. UDP-3-O-(3-hydroxytetradecanoyl)-N-acetylglucosamine => UDP-3-O-(3-hydroxytetradecanoyl)-D-glucosamine. UDP-3-O-(3-hydroxytetradecanoyl)-N-acetylglucosamine + H2O <=> UDP-3-O-(3-hydroxytetradecanoyl)-D-glucosamine + Acetate (R04587, EC 3.5.1.108). Catalysed by UDP-3-O-[3-hydroxymyristoyl] N-acetylglucosamine deacetylase: lpxC (LIL_11753).
3. UDP-3-O-(3-hydroxytetradecanoyl)-D-glucosamine => UDP-2,3-bis(3-hydroxytetradecanoyl)glucosamine. UDP-3-O-(3-hydroxytetradecanoyl)-D-glucosamine + (3R)-3-Hydroxytetradecanoyl-[acyl-carrier protein] <=> UDP-2,3-bis(3-hydroxytetradecanoyl)glucosamine + Acyl-carrier protein (R04550, EC 2.3.1.191). Catalysed by UDP-3-O-[3-hydroxymyristoyl] glucosamine N-acyltransferase: lpxD3 (LIL_13572), lpxD2 (LIL_13156).
4. UDP-2,3-bis(3-hydroxytetradecanoyl)glucosamine => Lipid X. UDP-2,3-bis(3-hydroxytetradecanoyl)glucosamine + H2O <=> UMP + Lipid X (R04549, EC 3.6.1.54). Catalysed by UDP-2,3-diacylglucosamine hydrolase: LIL_11037.
5. UDP-2,3-bis(3-hydroxytetradecanoyl)glucosamine + Lipid X => Lipid A disaccharide. UDP-2,3-bis(3-hydroxytetradecanoyl)glucosamine + Lipid X <=> UDP + Lipid A disaccharide (R04606, EC 2.4.1.182). Catalysed by lipid-A-disaccharide synthase: lpxB (LIL_11036).
6. Lipid A disaccharide => 2,3,2'3'-Tetrakis(3-hydroxytetradecanoyl)-D-glucosaminyl-1,6-beta-D-glucosamine 1,4'-bisphosphate. ATP + Lipid A disaccharide <=> ADP + 2,3,2'3'-Tetrakis(3-hydroxytetradecanoyl)-D-glucosaminyl-1,6-beta-D-glucosamine 1,4'-bisphosphate (R04657, EC 2.7.1.130). Catalysed by tetraacyldisaccharide 4'-kinase: lpxK (LIL_10535).
7. 2,3,2'3'-Tetrakis(3-hydroxytetradecanoyl)-D-glucosaminyl-1,6-beta-D-glucosamine 1,4'-bisphosphate => 3-Deoxy-D-manno-octulosonyl-lipid IV(A). 2,3,2'3'-Tetrakis(3-hydroxytetradecanoyl)-D-glucosaminyl-1,6-beta-D-glucosamine 1,4'-bisphosphate + CMP-3-deoxy-D-manno-octulosonate <=> 3-Deoxy-D-manno-octulosonyl-lipid IV(A) + CMP (R04658, EC 2.4.99.12). Catalysed by 3-deoxy-D-manno-octulosonic-acid transferase: kdtA (LIL_12408).
8. 3-Deoxy-D-manno-octulosonyl-lipid IV(A) => KDO2-lipid IVA. 3-Deoxy-D-manno-octulosonyl-lipid IV(A) + CMP-3-deoxy-D-manno-octulosonate <=> KDO2-lipid IVA + CMP (R05074, EC 2.4.99.13). Catalysed by 3-deoxy-D-manno-octulosonic-acid transferase: kdtA.
9. KDO2-lipid IVA => Lauroyl-KDO2-lipid IV(A). Dodecanoyl-[acyl-carrier protein] + KDO2-lipid IVA <=> Lauroyl-KDO2-lipid IV(A) + Acyl-carrier protein (R05146, EC 2.3.1.241). Catalysed by Kdo2-lipid IVA lauroyltransferase/acyltransferase: htrB (LIL_13319).
10. Lauroyl-KDO2-lipid IV(A) => KDO2-lipid A. Reaction R05075. No gene is listed for this step.

## Further reactions
D-Arabinose 5-phosphate => 3-Deoxy-D-manno-octulosonate 8-phosphate. 3-Deoxy-D-manno-octulosonate 8-phosphate + Orthophosphate <=> Phosphoenolpyruvate + D-Arabinose 5-phosphate + H2O (R03254, EC 2.5.1.55). Catalysed by 2-dehydro-3-deoxyphosphooctonate aldolase (KDO 8-P synthase): kdsA2 (LIL_12291), kdsA1 (LIL_11661).
3-Deoxy-D-manno-octulosonate 8-phosphate => 3-Deoxy-D-manno-octulosonate. 3-Deoxy-D-manno-octulosonate 8-phosphate + H2O <=> 3-Deoxy-D-manno-octulosonate + Orthophosphate (R03350, EC 3.1.3.45). Catalysed by 3-deoxy-D-manno-octulosonate 8-phosphate phosphatase (KDO 8-P phosphatase): kdsC (LIL_12281).
3-Deoxy-D-manno-octulosonate => CMP-3-deoxy-D-manno-octulosonate. CTP + 3-Deoxy-D-manno-octulosonate <=> Diphosphate + CMP-3-deoxy-D-manno-octulosonate (R03351, EC 2.7.7.38). Catalysed by 3-deoxy-manno-octulosonate cytidylyltransferase (CMP-KDO synthetase): kdsB1 (LIL_10635), kdsB2 (LIL_12283).
Sedoheptulose 7-phosphate <=> D-glycero-beta-D-manno-Heptose 7-phosphate (R05645, EC 5.3.1.28). Catalysed by D-sedoheptulose 7-phosphate isomerase: gmhA1 (LIL_11949), gmhA2 (LIL_12326).
D-glycero-beta-D-manno-Heptose 7-phosphate => D-glycero-beta-D-manno-Heptose 1,7-bisphosphate. ATP + D-glycero-beta-D-manno-Heptose 7-phosphate <=> ADP + D-glycero-beta-D-manno-Heptose 1,7-bisphosphate (R05646, EC 2.7.1.167). Catalysed by D-glycero-beta-D-manno-heptose-7-phosphate kinase: rfaE1 (LIL_11658).
D-glycero-beta-D-manno-Heptose 1-phosphate => ADP-D-glycero-beta-D-manno-heptose. ATP + D-glycero-beta-D-manno-Heptose 1-phosphate <=> Diphosphate + ADP-D-glycero-beta-D-manno-heptose (R05644, EC 2.7.7.70). Catalysed by D-glycero-beta-D-manno-heptose 1-phosphate adenylyltransferase: LIL_11659.
ADP-D-glycero-beta-D-manno-heptose <=> ADP-L-glycero-beta-D-manno-heptose (R05176, EC 5.1.3.20). Catalysed by ADP-L-glycero-D-manno-heptose 6-epimerase: wcaG2 (LIL_11735).
Sedoheptulose 7-phosphate <=> D-glycero-alpha-D-manno-Heptose 7-phosphate (R09769, EC 5.3.1.28). Catalysed by D-sedoheptulose 7-phosphate isomerase: gmhA1, gmhA2.
Octadecanoyl-[acyl-carrier protein] + H. pylori KDO2-lipid IVA <=> Stearoyl-KDO2-lipid IVA + Acyl-carrier protein (R12193, EC 2.3.1.-). Catalysed by Kdo2-lipid IVA lauroyltransferase/acyltransferase: htrB.
D-Arabinose 5-phosphate <=> D-Ribulose 5-phosphate (R01530, EC 5.3.1.13). Catalysed by arabinose-5-phosphate isomerase: gutQ (LIL_10042).
3-Deoxy-D-manno-octulosonyl-lipid IV(A) + CMP-3-deoxy-D-manno-octulosonate <=> Di[3-deoxy-D-manno-octulosonyl]-lipid IV(A) + CMP (R06285, EC 2.4.99.13). Catalysed by 3-deoxy-D-manno-octulosonic-acid transferase: kdtA.

## Other genes on the map
rfaF (LIL_11436): lipopolysaccharide heptosyltransferase II [K02843; EC 2.4.99.24]

The pathway described above: Lipopolysaccharide biosynthesis - Leptospira interrogans serovar Linhai
KEGG pathway lis00540
Class: Metabolism > Glycan biosynthesis and metabolism

Lipopolysaccharide (LPS) is the major component of the outer membrane of Gram-negative bacteria consisting of three domains: a hydrophobic anchor called lipid A, a non-repeating core oligosaccharide (OS) and a repetitive glycan polymer called O-antigen or O-polysaccharide (O-PS). The enzymes for the biosynthesis of lipid A are well conserved among Gram-negative bacterial species. The core OS connecting lipid A with O-antigen is divided into inner and outer parts. Five core types, K-12 and R1-R4, are identified in Escherichia coli, with the common inner part composed of Kdo (ketodeoxyoctulosonic acid) and Hep (heptose) residues and the outer part made of various sugar residues. O-antigen is the most variable part used for serotyping of pathogenic Escherichia coli, where about 170 types are known. All three domains are involved in toxicity, pathogenicity, antimicrobial resistance and other activities.
